BiGGr 562_61496: Methionine Metabolism
Organism: Escherichia coli (genome 562.61496)
14 reactions and 9 genes.
The model file names no subsystems; reactions are grouped by the subsystem or pathway that their identifiers have in BiGG, VMH, KEGG or MetaCyc, so a group may be only a fragment of its pathway.

- L-homoserine + succinyl-CoA(5-) => coenzyme A(4-) + O-succinyl-L-homoserinate(1-) in the cytosol. homoserine O-succinyltransferase (EC 2.3.1.46), encoded by BKNJDOOD_05505.
- acetyl-CoA(4-) + L-methionine <=> N-acetyl-L-methionine(1-) + coenzyme A(4-) + hydron in the cytosol. L-amino acid N-acyltransferase, encoded by BKNJDOOD_03130.
- L-cysteine zwitterion + O-succinyl-L-homoserinate(1-) => L-cystathionine + hydron + succinate(2-) in the cytosol. O-succinylhomoserine lyase (L-cysteine) (EC 2.5.1.48), encoded by BKNJDOOD_00091.
- L-cystathionine + H2O => L-homocysteine zwitterion + ammonium + pyruvate in the cytosol. cystathionine b-lyase (EC 4.4.1.8), encoded by BKNJDOOD_01222 or BKNJDOOD_02996.
- (S)-S-adenosyl-L-methionine + L-homocysteine zwitterion => S-adenosyl-L-homocysteine zwitterion + hydron + L-methionine in the cytosol. homocysteine S-methyltransferase (EC 2.1.1, 2.1.1.10), encoded by GAP.
- S-adenosyl-L-homocysteine zwitterion + H2O => adenine + S-(5-deoxy-D-ribos-5-yl)-L-homocysteine in the cytosol. S-adenosylhomocysteine nucleosidase (EC 3.2.2.9), encoded by BKNJDOOD_04677.
- S-(5-deoxy-D-ribos-5-yl)-L-homocysteine => (S)-4,5-dihydroxypentane-2,3-dione + L-homocysteine zwitterion in the cytosol. S-ribosylhomocysteine cleavage enzyme (EC 4.4.1.21), encoded by BKNJDOOD_01805.
- (S)-4,5-dihydroxypentane-2,3-dione => (2R,4S)-2-methyl-2,4-dihydroxydihydrofuran-3-one in the cytosol. 4,5-dihydroxy-2,3-pentanedione cyclization (spontaneous), spontaneous (no gene).
- H2O + (2R,4S)-2-methyl-2,4-dihydroxydihydrofuran-3-one => (2R,4S)-2-methyltetrahydrofuran-2,3,3,4-tetrol in the cytosol. (2R,4S)-2-methyl-2,3,3,4-tetrahydroxytetrahydrofuran synthesis (spontaneous), spontaneous (no gene).
- ATP(4-) + (S)-4,5-dihydroxypentane-2,3-dione => ADP(3-) + (2S)-2-hydroxy-3,4-diketopentyl phosphate(2-) + hydron in the cytosol. autoinducer-2 kinase, encoded by GAP.
- L-homocysteine zwitterion + S-methyl-L-methionine => hydron + 2 L-methionine in the cytosol. Homocysteine Methyltransferase (EC 2.1.1.10), encoded by GAP.
- ATP(4-) + H2O + L-methionine => (S)-S-adenosyl-L-methionine + phosphate + diphosphate(3-) in the cytosol. methionine adenosyltransferase (EC 2.5.1.6), encoded by BKNJDOOD_01429.
- hydrogen peroxide + L-methionine => H2O + L-methionine (S)-S-oxide in the cytosol. methionine oxidation (spontaneous), spontaneous (no gene).
- hydrogen peroxide + L-methionine => H2O + L-methionine (R)-S-oxide in the cytosol. methionine oxidation 2 (spontaneous), spontaneous (no gene).

Genes: BKNJDOOD_05505, BKNJDOOD_01805, BKNJDOOD_01429, BKNJDOOD_04677, BKNJDOOD_01222, BKNJDOOD_02996, BKNJDOOD_00091, BKNJDOOD_03130, GAP